One subsystem of B. Blattela germanica iCG238 (domvie/RobustQ), a genome-scale metabolic model of an organism or community that the file does not name: 3 reactions and 3 genes.

reaction | equation | compartment | EC | gene rule | PMID
malic enzyme (NADP) | mal-L + NADP+ => CO2 + NADPH + Pyruvate | cytosol | 1.1.1.40 | BLBBGE_412 | -
inorganic diphosphatase | H2O + Diphosphate => H+ + 2 Phosphate | cytosol | 3.6.1.1 | BLBBGE_010 | -
phosphoenolpyruvate carboxykinase | ATP C10H12N5O13P3 + Oxaloacetate => ADP C10H12N5O10P2 + CO2 + Phosphoenolpyruvate | cytosol | 4.1.1.49 | BLBBGE_077 | -

Genes: BLBBGE_412, BLBBGE_010, BLBBGE_077

Subsystem: Anaplerotic reactions